Metabolic pathways - Sphingomonas panacisoli (part 4 of 7)
KEGG pathway spai01100
Organism: Sphingomonas panacisoli (Prokaryotes > Bacteria > Alphaproteobacteria > Sphingomonas)
Genes are placed on KEGG's reference pathway by orthology. The organism may not use every step.
Only part of this genome's gene assignments is listed here.

Glycolysis (Embden-Meyerhof pathway), glucose => pyruvate (module M00001, partly present):
Step 7: 3-Phospho-D-glyceroyl phosphate <=> 3-Phospho-D-glycerate. Reaction R01512 (FPZ24_06565), as in step 2 of module M00165.
Step 8: 3-Phospho-D-glycerate <=> 2-Phospho-D-glycerate. Reaction R01518.
Step 9: 2-Phospho-D-glycerate <=> Phosphoenolpyruvate. 2-Phospho-D-glycerate <=> Phosphoenolpyruvate + H2O (R00658, EC 4.2.1.11). Catalysed by enolase 1/2/3: FPZ24_07015.
Step 10: Phosphoenolpyruvate <=> Pyruvate. ATP + Pyruvate <=> ADP + Phosphoenolpyruvate (R00200, EC 2.7.1.40). Catalysed by pyruvate kinase: pyk (FPZ24_13845).

Ethylmalonyl pathway (module M00373, partly present):
Step 1: Acetyl-CoA <=> Acetoacetyl-CoA. Reaction R00238 (FPZ24_01030, FPZ24_02855, FPZ24_05945, FPZ24_10020, FPZ24_12795), as in step 28 of module M00087.
Step 2: Acetoacetyl-CoA <=> (R)-3-Hydroxybutanoyl-CoA. (R)-3-Hydroxybutanoyl-CoA + NADP+ <=> Acetoacetyl-CoA + NADPH + H+ (R01977, EC 1.1.1.36). Catalysed by acetoacetyl-CoA reductase: phbB (FPZ24_14020).
Step 3: (R)-3-Hydroxybutanoyl-CoA <=> Crotonoyl-CoA. Reaction R03027.
Step 4: Crotonoyl-CoA <=> (2S)-Ethylmalonyl-CoA. Reaction R09291.
Step 5: (2S)-Ethylmalonyl-CoA <=> (2R)-Ethylmalonyl-CoA (R09979, EC 5.1.99.1). Catalysed by methylmalonyl-CoA/ethylmalonyl-CoA epimerase: mce.
Step 6: (2R)-Ethylmalonyl-CoA <=> (2S)-Methylsuccinyl-CoA. Reaction R09292.
Step 7: (2S)-Methylsuccinyl-CoA <=> 2-Methylfumaryl-CoA. Reaction R09293.
Step 8: 2-Methylfumaryl-CoA <=> L-erythro-3-Methylmalyl-CoA. Reaction R05076.
Step 9: L-erythro-3-Methylmalyl-CoA <=> Propanoyl-CoA + Glyoxylate. Reaction R00934.
Step 10: Glyoxylate <=> L-Malyl-CoA. Reaction R00473.
Step 11: L-Malyl-CoA <=> (S)-Malate. Reaction R10612 (FPZ24_11710), as in step 5 of module M00012.
Step 12: From the product of step 9: Propanoyl-CoA <=> (S)-Methylmalonyl-CoA. Reaction R01859 (FPZ24_01485, FPZ24_01445), as in step 1 of module M00741.
Step 13: (S)-Methylmalonyl-CoA <=> (R)-Methylmalonyl-CoA. Reaction R02765 (mce), as in step 2 of module M00741.
Step 14: (R)-Methylmalonyl-CoA <=> Succinyl-CoA. Reaction R00833 (scpA), as in step 3 of module M00741.

Heme biosynthesis, plants and bacteria, glutamate => heme (module M00121, partly present):
Step 1: L-Glutamate <=> L-Glutamyl-tRNA(Glu). tRNA(Glu) + L-Glutamate + ATP <=> L-Glutamyl-tRNA(Glu) + Diphosphate + AMP (R05578, EC 6.1.1.17). Catalysed by glutamyl-tRNA synthetase: FPZ24_01145.
Step 2: L-Glutamyl-tRNA(Glu) <=> (S)-4-Amino-5-oxopentanoate. Reaction R04109.
Step 3: (S)-4-Amino-5-oxopentanoate <=> 5-Aminolevulinate. Reaction R02272.
Step 4: 5-Aminolevulinate <=> Porphobilinogen. 2 5-Aminolevulinate <=> Porphobilinogen + 2 H2O (R00036, EC 4.2.1.24). Catalysed by porphobilinogen synthase: hemB (FPZ24_07195).
Step 5: Porphobilinogen <=> Hydroxymethylbilane. 4 Porphobilinogen + H2O <=> Hydroxymethylbilane + 4 Ammonia (R00084, EC 2.5.1.61). Catalysed by hydroxymethylbilane synthase: hemC (FPZ24_16655).
Step 6: Hydroxymethylbilane <=> Uroporphyrinogen III. Hydroxymethylbilane <=> Uroporphyrinogen III + H2O (R03165, EC 4.2.1.75). Catalysed by uroporphyrinogen-III synthase: FPZ24_16650.
Step 7: Uroporphyrinogen III <=> Coproporphyrinogen III. Uroporphyrinogen III <=> Coproporphyrinogen III + 4 CO2 (R03197, EC 4.1.1.37). Catalysed by uroporphyrinogen decarboxylase: FPZ24_16390.
Step 8: Coproporphyrinogen III <=> Protoporphyrinogen IX. Coproporphyrinogen III + Oxygen <=> Protoporphyrinogen IX + 2 CO2 + 2 H2O (R03220, EC 1.3.3.3). Catalysed by coproporphyrinogen III oxidase: hemF (FPZ24_02500).
Step 9: Protoporphyrinogen IX <=> Protoporphyrin. Reaction R03222 or R09489 or R12605.
Step 10: Protoporphyrin <=> Heme. Protoporphyrin + Fe2+ <=> Heme + 2 H+ (R00310, EC 4.98.1.1). Catalysed by protoporphyrin/coproporphyrin ferrochelatase: FPZ24_14025.

PreQ1 biosynthesis, GTP => 7-Aminomethyl-7-deazaguanine (module M00988, partly present):
Step 1: GTP <=> Formamidopyrimidine nucleoside triphosphate. Reaction R00428 (folE), as in step 1 of module M00126.
Step 2: Formamidopyrimidine nucleoside triphosphate <=> 2,5-Diaminopyrimidine nucleoside triphosphate. Reaction R05046 (folE), as in step 2 of module M00126.
Step 3: 2,5-Diaminopyrimidine nucleoside triphosphate <=> 2,5-Diamino-6-(5'-triphosphoryl-3',4'-trihydroxy-2'-oxopentyl)-amino-4-oxopyrimidine. Reaction R05048 (folE), as in step 3 of module M00126.
Step 4: 2,5-Diamino-6-(5'-triphosphoryl-3',4'-trihydroxy-2'-oxopentyl)-amino-4-oxopyrimidine <=> 7,8-Dihydroneopterin 3'-triphosphate. Reaction R04639 (folE), as in step 4 of module M00126.
Step 5: 7,8-Dihydroneopterin 3'-triphosphate <=> 6-Carboxy-5,6,7,8-tetrahydropterin. Reaction R09959.
Step 6: 6-Carboxy-5,6,7,8-tetrahydropterin <=> 7-Carboxy-7-carbaguanine. 6-Carboxy-5,6,7,8-tetrahydropterin <=> 7-Carboxy-7-carbaguanine + Ammonia (R10002, EC 4.3.99.3). Catalysed by 7-carboxy-7-deazaguanine synthase: queE (FPZ24_02460).
Step 7: 7-Carboxy-7-carbaguanine <=> 7-Cyano-7-carbaguanine. 2 ATP + Ammonia + 7-Carboxy-7-carbaguanine <=> 2 AMP + 2 Diphosphate + 7-Cyano-7-carbaguanine (R09978, EC 6.3.4.20). Catalysed by 7-cyano-7-deazaguanine synthase: queC (FPZ24_02455).
Step 8: 7-Cyano-7-carbaguanine <=> 7-Aminomethyl-7-carbaguanine. 7-Aminomethyl-7-carbaguanine + 2 NADP+ <=> 7-Cyano-7-carbaguanine + 2 NADPH + 2 H+ (R07605, EC 1.7.1.13). Catalysed by 7-cyano-7-deazaguanine reductase: queF (FPZ24_03615).

De novo pyrimidine biosynthesis, glutamine (+ PRPP) => UMP (module M00051, partly present):
Step 1: L-Glutamine <=> Carbamoyl phosphate. 2 ATP + L-Glutamine + HCO3- + H2O <=> 2 ADP + Orthophosphate + L-Glutamate + Carbamoyl phosphate (R00575, EC 6.3.5.5). Catalysed by carbamoyl-phosphate synthase large subunit: carB (FPZ24_06975); carbamoyl-phosphate synthase small subunit: carA (FPZ24_06960).
Step 2: Carbamoyl phosphate <=> N-Carbamoyl-L-aspartate. Carbamoyl phosphate + L-Aspartate <=> Orthophosphate + N-Carbamoyl-L-aspartate (R01397, EC 2.1.3.2). Catalysed by aspartate carbamoyltransferase catalytic subunit: FPZ24_07760.
Step 3: N-Carbamoyl-L-aspartate <=> (S)-Dihydroorotate. (S)-Dihydroorotate + H2O <=> N-Carbamoyl-L-aspartate (R01993, EC 3.5.2.3). Catalysed by dihydroorotase: FPZ24_07755, pyrC (FPZ24_15325).
Step 4: (S)-Dihydroorotate <=> Orotate. (S)-Dihydroorotate + Quinone <=> Orotate + Hydroquinone (R01868, EC 1.3.5.2). Catalysed by dihydroorotate dehydrogenase: FPZ24_12250.
Step 5: Orotate + 5-Phospho-alpha-D-ribose 1-diphosphate <=> Orotidine 5'-phosphate. Orotidine 5'-phosphate + Diphosphate <=> Orotate + 5-Phospho-alpha-D-ribose 1-diphosphate (R01870, EC 2.4.2.10). Catalysed by orotate phosphoribosyltransferase: pyrE (FPZ24_02290).
Step 6: Orotidine 5'-phosphate <=> UMP. Orotidine 5'-phosphate <=> UMP + CO2 (R00965, EC 4.1.1.23). Catalysed by orotidine-5'-phosphate decarboxylase: pyrF (FPZ24_07310).

Ubiquinone biosynthesis, prokaryotes, chorismate (+ polyprenyl-PP) => ubiquinol (module M00117, partly present):
Step 1: Chorismate <=> 4-Hydroxybenzoate. Reaction R01302.
Step 2: 4-Hydroxybenzoate + all-trans-Polyprenyl diphosphate <=> 4-Hydroxy-3-polyprenylbenzoate. all-trans-Polyprenyl diphosphate + 4-Hydroxybenzoate <=> 4-Hydroxy-3-polyprenylbenzoate + Diphosphate (R05000, EC 2.5.1.39). Catalysed by 4-hydroxybenzoate polyprenyltransferase: FPZ24_12670.
Step 3: 4-Hydroxy-3-polyprenylbenzoate <=> 2-Polyprenylphenol. Reaction R04985.
Step 4: 2-Polyprenylphenol <=> 2-Polyprenyl-6-hydroxyphenol. Reaction R08768.
Step 5: 2-Polyprenyl-6-hydroxyphenol <=> 2-Polyprenyl-6-methoxyphenol. 2-Polyprenyl-6-hydroxyphenol + S-Adenosyl-L-methionine <=> 2-Polyprenyl-6-methoxyphenol + S-Adenosyl-L-homocysteine (R08769, EC 2.1.1.222). Catalysed by 2-polyprenyl-6-hydroxyphenyl methylase / 3-demethylubiquinone-9 3-methyltransferase: ubiG (FPZ24_00585).
Step 6: 2-Polyprenyl-6-methoxyphenol <=> 2-Methoxy-6-all-trans-polyprenyl-1,4-benzoquinol. 2-Polyprenyl-6-methoxyphenol + Oxygen <=> 2-Methoxy-6-all-trans-polyprenyl-1,4-benzoquinol + H2O (R12658, EC 1.14.13.-). Catalysed by 2-octaprenyl-6-methoxyphenol hydroxylase: FPZ24_16270.
Step 7: 2-Methoxy-6-all-trans-polyprenyl-1,4-benzoquinol <=> 5-Methoxy-2-methyl-3-(all-trans-polyprenyl)benzene-1,4-diol. S-Adenosyl-L-methionine + 2-Methoxy-6-all-trans-polyprenyl-1,4-benzoquinol <=> S-Adenosyl-L-homocysteine + 5-Methoxy-2-methyl-3-(all-trans-polyprenyl)benzene-1,4-diol (R09737, EC 2.1.1.201). Catalysed by demethylmenaquinone methyltransferase / 2-methoxy-6-polyprenyl-1,4-benzoquinol methylase: FPZ24_05385.
Step 8: 5-Methoxy-2-methyl-3-(all-trans-polyprenyl)benzene-1,4-diol <=> 3-Demethylubiquinol. 5-Methoxy-2-methyl-3-(all-trans-polyprenyl)benzene-1,4-diol + Reduced acceptor + Oxygen <=> 3-Demethylubiquinol + Acceptor + H2O (R12067, EC 1.14.99.60). Catalysed by 3-demethoxyubiquinol 3-hydroxylase: FPZ24_16075.
Step 9: 3-Demethylubiquinol <=> Ubiquinol. S-Adenosyl-L-methionine + 3-Demethylubiquinol <=> S-Adenosyl-L-homocysteine + Ubiquinol (R12657, EC 2.1.1.64). Catalysed by 2-polyprenyl-6-hydroxyphenyl methylase / 3-demethylubiquinone-9 3-methyltransferase: ubiG.

Thiamine biosynthesis, prokaryotes, AIR (+ DXP/tyrosine) => TMP/TPP (module M00127, partly present):
Step 1: Sulfur-carrier protein <=> Adenylyl-[sulfur-carrier protein]. Reaction R07459.
Step 2: Adenylyl-[sulfur-carrier protein] <=> Thiocarboxy-[sulfur-carrier protein]. Reaction R07461.
Step 3: New starting compound: L-Tyrosine <=> Iminoglycine. Reaction R10246.
Step 4: 1-Deoxy-D-xylulose 5-phosphate + Iminoglycine + Thiocarboxy-[sulfur-carrier protein] <=> 2-[(2R,5Z)-2-Carboxy-4-methylthiazol-5(2H)-ylidene]ethyl phosphate. 1-Deoxy-D-xylulose 5-phosphate + Iminoglycine + Thiocarboxy-[sulfur-carrier protein] <=> 2-[(2R,5Z)-2-Carboxy-4-methylthiazol-5(2H)-ylidene]ethyl phosphate + Sulfur-carrier protein + 2 H2O (R10247, EC 2.8.1.10). Catalysed by thiazole synthase: FPZ24_10280.
Step 5: 2-[(2R,5Z)-2-Carboxy-4-methylthiazol-5(2H)-ylidene]ethyl phosphate <=> 2-(2-Carboxy-4-methylthiazol-5-yl)ethyl phosphate. Reaction R09977.
Step 6: New starting compound: Aminoimidazole ribotide <=> 4-Amino-2-methyl-5-(phosphooxymethyl)pyrimidine. Aminoimidazole ribotide + S-Adenosyl-L-methionine <=> 4-Amino-2-methyl-5-(phosphooxymethyl)pyrimidine + 5'-Deoxyadenosine + L-Methionine + Formate + CO (R03472, EC 4.1.99.17). Catalysed by phosphomethylpyrimidine synthase: thiC (FPZ24_16850).
Step 7: 4-Amino-2-methyl-5-(phosphooxymethyl)pyrimidine <=> 4-Amino-5-hydroxymethyl-2-methylpyrimidine diphosphate. ATP + 4-Amino-2-methyl-5-(phosphooxymethyl)pyrimidine <=> ADP + 4-Amino-5-hydroxymethyl-2-methylpyrimidine diphosphate (R04509, EC 2.7.4.7). Catalysed by hydroxymethylpyrimidine/phosphomethylpyrimidine kinase: thiD (FPZ24_15570).
Step 8: 4-Amino-5-hydroxymethyl-2-methylpyrimidine diphosphate + 2-(2-Carboxy-4-methylthiazol-5-yl)ethyl phosphate <=> Thiamin monophosphate. 4-Amino-5-hydroxymethyl-2-methylpyrimidine diphosphate + 2-(2-Carboxy-4-methylthiazol-5-yl)ethyl phosphate <=> Thiamin monophosphate + Diphosphate + CO2 (R10712, EC 2.5.1.3). Catalysed by thiamine-phosphate pyrophosphorylase: FPZ24_06590, FPZ24_16305.
Step 9: Thiamin monophosphate <=> Thiamin diphosphate. ATP + Thiamin monophosphate <=> ADP + Thiamin diphosphate (R00617, EC 2.7.4.16). Catalysed by thiamine-monophosphate kinase: FPZ24_02300.

Pyridoxal phosphate biosynthesis, erythrose-4P => pyridoxal-P (module M00124, partly present):
Step 1: D-Erythrose 4-phosphate <=> 4-Phospho-D-erythronate. Reaction R01825.
Step 2: 4-Phospho-D-erythronate <=> 2-Oxo-3-hydroxy-4-phosphobutanoate. Reaction R04210.
Step 3: 2-Oxo-3-hydroxy-4-phosphobutanoate <=> O-Phospho-4-hydroxy-L-threonine. O-Phospho-4-hydroxy-L-threonine + 2-Oxoglutarate <=> 2-Oxo-3-hydroxy-4-phosphobutanoate + L-Glutamate (R05085, EC 2.6.1.52). Catalysed by phosphoserine aminotransferase: FPZ24_15600.
Step 4: O-Phospho-4-hydroxy-L-threonine <=> 2-Amino-3-oxo-4-phosphonooxybutyrate. O-Phospho-4-hydroxy-L-threonine + NAD+ <=> 2-Amino-3-oxo-4-phosphonooxybutyrate + NADH + H+ (R05681, EC 1.1.1.262). Catalysed by 4-hydroxythreonine-4-phosphate dehydrogenase: pdxA (FPZ24_08730).
Step 5: 2-Amino-3-oxo-4-phosphonooxybutyrate <=> 3-Amino-2-oxopropyl phosphate. 2-Amino-3-oxo-4-phosphonooxybutyrate <=> 3-Amino-2-oxopropyl phosphate + CO2 (R07406, EC 1.1.1.262). Catalysed by 4-hydroxythreonine-4-phosphate dehydrogenase: pdxA.
Step 6: 3-Amino-2-oxopropyl phosphate <=> Pyridoxine phosphate. 3-Amino-2-oxopropyl phosphate + 1-Deoxy-D-xylulose 5-phosphate <=> Pyridoxine phosphate + Orthophosphate + 2 H2O (R05838, EC 2.6.99.2). Catalysed by pyridoxine 5-phosphate synthase: FPZ24_00645.
Step 7: Pyridoxine phosphate <=> Pyridoxal phosphate. Pyridoxine phosphate + Oxygen <=> Hydrogen peroxide + Pyridoxal phosphate (R00278, EC 1.4.3.5). Catalysed by pyridoxamine 5'-phosphate oxidase: pdxH (FPZ24_15675).

NAD biosynthesis, tryptophan => quinolinate => NAD (module M00912, partly present):
Step 1: L-Tryptophan <=> L-Formylkynurenine. L-Tryptophan + Oxygen <=> L-Formylkynurenine (R00678, EC 1.13.11.11, 1.13.11.52). Catalysed by tryptophan 2,3-dioxygenase: kynA (FPZ24_01040); indoleamine 2,3-dioxygenase: FPZ24_13335.
Step 2: L-Formylkynurenine <=> L-Kynurenine. Reaction R01959.
Step 3: L-Kynurenine <=> 3-Hydroxy-L-kynurenine. Reaction R01960.
Step 4: 3-Hydroxy-L-kynurenine <=> 3-Hydroxyanthranilate. 3-Hydroxy-L-kynurenine + H2O <=> 3-Hydroxyanthranilate + L-Alanine (R02668, EC 3.7.1.3). Catalysed by kynureninase: kynU (FPZ24_01045).
Step 5: 3-Hydroxyanthranilate <=> 2-Amino-3-carboxymuconate semialdehyde. Reaction R02665.
Step 6: 2-Amino-3-carboxymuconate semialdehyde <=> Quinolinate. Quinolinate + H2O <=> 2-Amino-3-carboxymuconate semialdehyde (R04293). Non-enzymatic.
Step 7: Quinolinate <=> Nicotinate D-ribonucleotide. Reaction R03348 (nadC), as in step 3 of module M00115.
Step 8: Nicotinate D-ribonucleotide <=> Deamino-NAD+. Reaction R03005 (FPZ24_16045), as in step 4 of module M00115.
Step 9: Deamino-NAD+ <=> NAD+. Reaction R00257 (FPZ24_05900), as in step 5 of module M00115.

Methylcitrate cycle (module M00982, partly present):
Step 1: Oxaloacetate + Propanoyl-CoA <=> 2-Methylcitrate. Reaction R00931.
Step 2: 2-Methylcitrate <=> 2-Methyl-trans-aconitate. Reaction R11263.
Step 3: 2-Methyl-trans-aconitate <=> (Z)-But-2-ene-1,2,3-tricarboxylate. Reaction R11264.
Step 4: (Z)-But-2-ene-1,2,3-tricarboxylate <=> (2S,3R)-3-Hydroxybutane-1,2,3-tricarboxylate. (2S,3R)-3-Hydroxybutane-1,2,3-tricarboxylate <=> (Z)-But-2-ene-1,2,3-tricarboxylate + H2O (R04425, EC 4.2.1.99). Catalysed by aconitate hydratase A / 2-methylisocitrate dehydratase: acnA.
Step 5: (2S,3R)-3-Hydroxybutane-1,2,3-tricarboxylate <=> Succinate. (2S,3R)-3-Hydroxybutane-1,2,3-tricarboxylate <=> Pyruvate + Succinate (R00409, EC 4.1.3.30). Catalysed by isocitrate/methylisocitrate lyase: FPZ24_04040.
Step 6: Succinate <=> Fumarate. Reaction R02164 (FPZ24_01550, FPZ24_14170, sdhC, sdhD), as in step 8 of module M00009.
Step 7: Fumarate <=> (S)-Malate. Reaction R01082 (FPZ24_03860), as in step 9 of module M00009.
Step 8: (S)-Malate <=> Oxaloacetate. Reaction R00342 (mdh), as in step 10 of module M00009.

Tyrosine degradation, tyrosine => homogentisate (module M00044, partly present):
Step 1: L-Tyrosine <=> 3-(4-Hydroxyphenyl)pyruvate. L-Tyrosine + 2-Oxoglutarate <=> 3-(4-Hydroxyphenyl)pyruvate + L-Glutamate (R00734, EC 2.6.1.1, 2.6.1.9). Catalysed by aspartate aminotransferase: FPZ24_00415; histidinol-phosphate aminotransferase: FPZ24_14365.
Step 2: 3-(4-Hydroxyphenyl)pyruvate <=> Homogentisate. 3-(4-Hydroxyphenyl)pyruvate + Oxygen <=> Homogentisate + CO2 (R02521, EC 1.13.11.27). Catalysed by 4-hydroxyphenylpyruvate dioxygenase: hppD (FPZ24_09970).
Step 3: Homogentisate <=> 4-Maleylacetoacetate. Homogentisate + Oxygen <=> 4-Maleylacetoacetate (R02519, EC 1.13.11.5). Catalysed by homogentisate 1,2-dioxygenase: FPZ24_09975.
Step 4: 4-Maleylacetoacetate <=> 4-Fumarylacetoacetate. Reaction R03181.
Step 5: 4-Fumarylacetoacetate <=> Acetoacetate + Fumarate. Acetoacetate + Fumarate <=> 4-Fumarylacetoacetate + H2O (R01364, EC 3.7.1.2). Catalysed by fumarylacetoacetate (FAA) hydrolase: FPZ24_00185.

Assimilatory sulfate reduction, sulfate => H2S (module M00176, partly present):
Step 1: Sulfate <=> Adenylyl sulfate. ATP + Sulfate <=> Diphosphate + Adenylyl sulfate (R00529, EC 2.7.7.4). Catalysed by bifunctional enzyme CysN/CysC: cysN (FPZ24_09185); sulfate adenylyltransferase subunit 2: cysD (FPZ24_09180).
Step 2: Adenylyl sulfate <=> 3'-Phosphoadenylyl sulfate. ATP + Adenylyl sulfate <=> ADP + 3'-Phosphoadenylyl sulfate (R00509, EC 2.7.1.25). Catalysed by bifunctional enzyme CysN/CysC: cysN.
Step 3: 3'-Phosphoadenylyl sulfate <=> Sulfite. Thioredoxin + 3'-Phosphoadenylyl sulfate <=> Thioredoxin disulfide + Sulfite + Adenosine 3',5'-bisphosphate (R02021, EC 1.8.4.8). Catalysed by phosphoadenosine phosphosulfate reductase: FPZ24_10110.
Step 4: Sulfite <=> Hydrogen sulfide. Hydrogen sulfide + 3 NADP+ + 3 H2O <=> Sulfite + 3 NADPH + 3 H+ (R00858, EC 1.8.1.2). Catalysed by sulfite reductase (NADPH) hemoprotein beta-component: FPZ24_10100.

Galacturonate degradation, bacteria, galacturonate => pyruvate + glyceraldehyde-3P (module M00631, partly present):
Step 1: D-Galacturonate <=> D-Tagaturonate (R01983, EC 5.3.1.12). Catalysed by glucuronate isomerase: uxaC.
Step 2: D-Tagaturonate <=> D-Altronate. Reaction R02555.
Step 3: D-Altronate <=> 2-Dehydro-3-deoxy-D-gluconate. D-Altronate <=> 2-Dehydro-3-deoxy-D-gluconate + H2O (R01540, EC 4.2.1.7). Catalysed by altronate hydrolase: FPZ24_10590.
Step 4: 2-Dehydro-3-deoxy-D-gluconate <=> 2-Dehydro-3-deoxy-6-phospho-D-gluconate. Reaction R01541 (FPZ24_10615), as in step 4 of module M00061.
Step 5: 2-Dehydro-3-deoxy-6-phospho-D-gluconate <=> Pyruvate + D-Glyceraldehyde 3-phosphate. Reaction R05605 (eda), as in step 5 of module M00061.

Pyrimidine degradation, uracil => 3-hydroxypropanoate (module M00939, partly present):
Step 1: Uracil <=> (Z)-3-Ureidoacrylate peracid. Uracil + Reduced FMN + Oxygen <=> (Z)-3-Ureidoacrylate peracid + FMN (R09936, EC 1.14.99.46). Catalysed by pyrimidine oxygenase: rutA (FPZ24_08920).
Step 2: (Z)-3-Ureidoacrylate peracid <=> (Z)-3-Peroxyaminoacrylate. (Z)-3-Ureidoacrylate peracid + H2O <=> (Z)-3-Peroxyaminoacrylate + Carbamate (R09947, EC 3.5.1.110). Catalysed by ureidoacrylate peracid hydrolase: rutB (FPZ24_08935).
Step 3: (Z)-3-Peroxyaminoacrylate <=> Aminoacrylate (R09982). Catalysed by aminoacrylate peracid reductase: rutC (FPZ24_08930).
Step 4: Aminoacrylate <=> 3-Oxopropanoate. Aminoacrylate + H2O <=> 3-Oxopropanoate + Ammonia (R09983, EC 3.5.1.-). Catalysed by aminoacrylate hydrolase: rutD (FPZ24_08925).
Step 5: 3-Oxopropanoate <=> 3-Hydroxypropanoate. Reaction R09289.

Adenine ribonucleotide degradation, AMP => Urate (module M00958, partly present):
Step 1: AMP <=> IMP. Reaction R00181.
Step 2: IMP <=> Inosine. Reaction R01126.
Step 3: From the substrate of step 1: AMP <=> Adenosine. Reaction R00183.
Step 4: Adenosine <=> Inosine. Adenosine + H2O <=> Inosine + Ammonia (R01560, EC 3.5.4.4). Catalysed by purine-nucleoside/S-methyl-5'-thioadenosine phosphorylase / adenosine deaminase: pgeF (FPZ24_14055).
Step 5: Inosine <=> Hypoxanthine. Inosine + Orthophosphate <=> Hypoxanthine + alpha-D-Ribose 1-phosphate (R01863, EC 2.4.2.1). Catalysed by purine-nucleoside/S-methyl-5'-thioadenosine phosphorylase / adenosine deaminase: pgeF.
Step 6: Hypoxanthine <=> Xanthine. Hypoxanthine + NAD+ + H2O <=> Xanthine + NADH + H+ (R01768, EC 1.17.1.4). Catalysed by xanthine dehydrogenase YagR molybdenum-binding subunit: FPZ24_10725; xanthine dehydrogenase YagS FAD-binding subunit: FPZ24_10720; xanthine dehydrogenase YagT iron-sulfur-binding subunit: paoA (FPZ24_10715).
Step 7: Xanthine <=> Urate. Xanthine + NAD+ + H2O <=> Urate + NADH + H+ (R02103, EC 1.17.1.4). Catalysed by xanthine dehydrogenase YagR molybdenum-binding subunit: FPZ24_10725; xanthine dehydrogenase YagS FAD-binding subunit: FPZ24_10720; xanthine dehydrogenase YagT iron-sulfur-binding subunit: paoA.

Phenylalanine biosynthesis, chorismate => phenylpyruvate => phenylalanine (module M00024, partly present):
Step 1: Chorismate <=> Prephenate (R01715, EC 5.4.99.5). Catalysed by chorismate mutase: FPZ24_01010; chorismate mutase: FPZ24_03695.
Step 2: Prephenate <=> Phenylpyruvate. Prephenate <=> Phenylpyruvate + H2O + CO2 (R01373, EC 4.2.1.51). Catalysed by prephenate dehydratase: FPZ24_15575.
Step 3: Phenylpyruvate <=> L-Phenylalanine. L-Phenylalanine + 2-Oxoglutarate <=> Phenylpyruvate + L-Glutamate (R00694, EC 2.6.1.1, 2.6.1.9). Catalysed by aspartate aminotransferase: FPZ24_00415; histidinol-phosphate aminotransferase: FPZ24_14365.

Pantothenate biosynthesis, valine/L-aspartate => pantothenate (module M00119, partly present):
Step 1: L-Valine <=> 3-Methyl-2-oxobutanoic acid. Reaction R01214 (FPZ24_03995), as in step 5 of module M00019.
Step 2: 3-Methyl-2-oxobutanoic acid <=> 2-Dehydropantoate. 5,10-Methylenetetrahydrofolate + 3-Methyl-2-oxobutanoic acid + H2O <=> Tetrahydrofolate + 2-Dehydropantoate (R01226, EC 2.1.2.11). Catalysed by 3-methyl-2-oxobutanoate hydroxymethyltransferase: panB (FPZ24_10380).
Step 3: 2-Dehydropantoate <=> (R)-Pantoate. Reaction R02472.
Step 4: New starting compound: L-Aspartate <=> beta-Alanine. Reaction R00489.
Step 5: (R)-Pantoate + beta-Alanine <=> Pantothenate. ATP + (R)-Pantoate + beta-Alanine <=> AMP + Diphosphate + Pantothenate (R02473, EC 6.3.2.1). Catalysed by pantoate--beta-alanine ligase: FPZ24_16510.

Coenzyme A biosynthesis, pantothenate => CoA (module M00120, partly present):
Step 1: Pantothenate <=> D-4'-Phosphopantothenate. ATP + Pantothenate <=> ADP + D-4'-Phosphopantothenate (R03018, EC 2.7.1.33). Catalysed by type III pantothenate kinase: FPZ24_06710.
Step 2: D-4'-Phosphopantothenate <=> (R)-4'-Phosphopantothenoyl-L-cysteine. Reaction R04230 or R04231.
Step 3: (R)-4'-Phosphopantothenoyl-L-cysteine <=> Pantetheine 4'-phosphate. Reaction R03269.
Step 4: Pantetheine 4'-phosphate <=> Dephospho-CoA. ATP + Pantetheine 4'-phosphate <=> Diphosphate + Dephospho-CoA (R03035, EC 2.7.7.3). Catalysed by pantetheine-phosphate adenylyltransferase: coaD (FPZ24_14140).
Step 5: Dephospho-CoA <=> CoA. ATP + Dephospho-CoA <=> ADP + CoA (R00130, EC 2.7.1.24). Catalysed by dephospho-CoA kinase: FPZ24_16410.

Biotin biosynthesis, pimeloyl-ACP/CoA => biotin (module M00123, partly present):
Step 1: Pimeloyl-[acyl-carrier protein] <=> 8-Amino-7-oxononanoate. Pimeloyl-[acyl-carrier protein] + L-Alanine <=> 8-Amino-7-oxononanoate + Acyl-carrier protein + CO2 (R10124, EC 2.3.1.47). Catalysed by 8-amino-7-oxononanoate synthase: FPZ24_11005.
Step 2: New starting compound: Pimeloyl-CoA <=> 8-Amino-7-oxononanoate. Pimeloyl-CoA + L-Alanine <=> 8-Amino-7-oxononanoate + CoA + CO2 (R03210, EC 2.3.1.47). Catalysed by 8-amino-7-oxononanoate synthase: FPZ24_11005.
Step 3: 8-Amino-7-oxononanoate <=> 7,8-Diaminononanoate. Reaction R03231.
Step 4: 7,8-Diaminononanoate <=> Dethiobiotin. Reaction R03182.
Step 5: Dethiobiotin <=> Biotin. Dethiobiotin + Sulfur donor + 2 S-Adenosyl-L-methionine + 2 e- + 2 H+ <=> Biotin + 2 L-Methionine + 2 5'-Deoxyadenosine (R01078, EC 2.8.1.6). Catalysed by biotin synthase: bioB (FPZ24_01480).

C4-dicarboxylic acid cycle, phosphoenolpyruvate carboxykinase type (module M00170, partly present):
Step 1: Phosphoenolpyruvate <=> Oxaloacetate. Orthophosphate + Oxaloacetate <=> H2O + Phosphoenolpyruvate + CO2 (R00345, EC 4.1.1.31). Catalysed by phosphoenolpyruvate carboxylase: FPZ24_01320.
Step 2: Oxaloacetate <=> L-Aspartate. L-Aspartate + 2-Oxoglutarate <=> Oxaloacetate + L-Glutamate (R00355, EC 2.6.1.1). Catalysed by aspartate aminotransferase: FPZ24_00415.
Step 3: L-Aspartate <=> Oxaloacetate. Reaction R00355 (FPZ24_00415), as in step 2 of module M00170.
Step 4: Oxaloacetate <=> Phosphoenolpyruvate. ATP + Oxaloacetate <=> ADP + Phosphoenolpyruvate + CO2 (R00341, EC 4.1.1.49). Catalysed by phosphoenolpyruvate carboxykinase (ATP): FPZ24_08780.

Isoleucine biosynthesis, pyruvate => 2-oxobutanoate (module M00535, partly present):
Step 1: Pyruvate <=> (R)-2-Methylmalate. Reaction R07399.
Step 2: (R)-2-Methylmalate <=> 2-Methylmaleate. (R)-2-Methylmalate <=> 2-Methylmaleate + H2O (R03896, EC 4.2.1.35). Catalysed by 3-isopropylmalate/(R)-2-methylmalate dehydratase large subunit: leuC; 3-isopropylmalate/(R)-2-methylmalate dehydratase small subunit: leuD.
Step 3: 2-Methylmaleate <=> D-erythro-3-Methylmalate. 2-Methylmaleate + H2O <=> D-erythro-3-Methylmalate (R03898, EC 4.2.1.35). Catalysed by 3-isopropylmalate/(R)-2-methylmalate dehydratase large subunit: leuC; 3-isopropylmalate/(R)-2-methylmalate dehydratase small subunit: leuD.
Step 4: D-erythro-3-Methylmalate <=> 2-Oxobutanoate. 2-Oxobutanoate + CO2 + NADH + H+ <=> D-erythro-3-Methylmalate + NAD+ (R00994, EC 1.1.1.85). Catalysed by 3-isopropylmalate dehydrogenase: leuB.

Arginine succinyltransferase pathway, arginine => glutamate (module M00879, partly present):
Step 1: L-Arginine <=> N2-Succinyl-L-arginine. Succinyl-CoA + L-Arginine <=> CoA + N2-Succinyl-L-arginine (R00832, EC 2.3.1.109). Catalysed by arginine N-succinyltransferase: FPZ24_07805.
Step 2: N2-Succinyl-L-arginine <=> N2-Succinyl-L-ornithine. N2-Succinyl-L-arginine + 2 H2O <=> N2-Succinyl-L-ornithine + CO2 + 2 Ammonia (R04189, EC 3.5.3.23). Catalysed by succinylarginine dihydrolase: FPZ24_07800.
Step 3: N2-Succinyl-L-ornithine <=> N-Succinyl-L-glutamate 5-semialdehyde. Reaction R04217.
Step 4: N-Succinyl-L-glutamate 5-semialdehyde <=> N-Succinyl-L-glutamate. N-Succinyl-L-glutamate 5-semialdehyde + NAD+ + H2O <=> N-Succinyl-L-glutamate + NADH + H+ (R05049, EC 1.2.1.71). Catalysed by succinylglutamic semialdehyde dehydrogenase: astD (FPZ24_10065).
Step 5: N-Succinyl-L-glutamate <=> L-Glutamate. Reaction R00411.

Thiamine salvage pathway, HMP/HET => TMP (module M00899, partly present):
Step 1: 5-(2-Hydroxyethyl)-4-methylthiazole <=> 4-Methyl-5-(2-phosphooxyethyl)thiazole. Reaction R04448.
Step 2: New starting compound: 4-Amino-5-hydroxymethyl-2-methylpyrimidine <=> 4-Amino-2-methyl-5-(phosphooxymethyl)pyrimidine. ATP + 4-Amino-5-hydroxymethyl-2-methylpyrimidine <=> ADP + 4-Amino-2-methyl-5-(phosphooxymethyl)pyrimidine (R03471, EC 2.7.1.49). Catalysed by hydroxymethylpyrimidine/phosphomethylpyrimidine kinase: thiD.
Step 3: 4-Amino-2-methyl-5-(phosphooxymethyl)pyrimidine <=> 4-Amino-5-hydroxymethyl-2-methylpyrimidine diphosphate. Reaction R04509 (thiD), as in step 7 of module M00127.
Step 4: 4-Amino-5-hydroxymethyl-2-methylpyrimidine diphosphate + 4-Methyl-5-(2-phosphooxyethyl)thiazole <=> Thiamin monophosphate. 4-Amino-5-hydroxymethyl-2-methylpyrimidine diphosphate + 4-Methyl-5-(2-phosphooxyethyl)thiazole <=> Diphosphate + Thiamin monophosphate (R03223, EC 2.5.1.3). Catalysed by thiamine-phosphate pyrophosphorylase: FPZ24_06590, FPZ24_16305.

C10-C20 isoprenoid biosynthesis, bacteria (module M00364, partly present):
Step 1: Dimethylallyl diphosphate + Isopentenyl diphosphate <=> Geranyl diphosphate. Dimethylallyl diphosphate + Isopentenyl diphosphate <=> Diphosphate + Geranyl diphosphate (R01658, EC 2.5.1.1). Catalysed by farnesyl diphosphate synthase: FPZ24_14145.
Step 2: Geranyl diphosphate + Isopentenyl diphosphate <=> trans,trans-Farnesyl diphosphate. Geranyl diphosphate + Isopentenyl diphosphate <=> Diphosphate + trans,trans-Farnesyl diphosphate (R02003, EC 2.5.1.10). Catalysed by farnesyl diphosphate synthase: FPZ24_14145.
Step 3: trans,trans-Farnesyl diphosphate + Isopentenyl diphosphate <=> Geranylgeranyl diphosphate. Reaction R02061.

Methionine degradation (module M00035, partly present):
Step 1: L-Methionine <=> S-Adenosyl-L-methionine. Orthophosphate + Diphosphate + S-Adenosyl-L-methionine <=> ATP + L-Methionine + H2O (R00177, EC 2.5.1.6). Catalysed by S-adenosylmethionine synthetase: FPZ24_12385.
Step 2: S-Adenosyl-L-methionine <=> S-Adenosyl-L-homocysteine. Reaction R04858.
Step 3: S-Adenosyl-L-homocysteine <=> L-Homocysteine. S-Adenosyl-L-homocysteine + H2O <=> Adenosine + L-Homocysteine (R00192, EC 3.13.2.1). Catalysed by adenosylhomocysteinase: FPZ24_09385.
Step 4: L-Serine + L-Homocysteine <=> L-Cystathionine. Reaction R01290.

Polyamine biosynthesis, arginine => agmatine => putrescine => spermidine (module M00133, partly present):
Step 1: L-Arginine <=> Agmatine. Reaction R00566.
Step 2: Agmatine <=> Putrescine. Reaction R01157.
